One subsystem of MD3 (SystemsBioinformatics/pub-data), a genome-scale metabolic model of Pseudomonas putida KT2440: 7 reactions and 6 genes.

1. Glucose 6 phosphate isomerase, EC 5.1.3.15, 5.3.1.9
   D-Glucose 6-phosphate ⇌ Beta D glucose 6 phosphate  (cytosol)
   Genes: PP_1808

2. Phosphogluconate dehydrogenase, EC 1.1.1.351, 1.1.1.44
   6-Phospho-D-gluconate + NADP+ → CO2 + NADPH + D-Ribulose 5-phosphate  (cytosol)
   Genes: PP_4043

3. Ribulose 5-phosphate 3-epimerase, EC 5.1.3.1
   D-Ribulose 5-phosphate ⇌ D-Xylulose 5-phosphate  (cytosol)
   Genes: PP_0415

4. Transketolase, EC 2.2.1.1
   Alpha-D-Ribose 5-phosphate + D-Xylulose 5-phosphate ⇌ Glyceraldehyde 3-phosphate + Sedoheptulose 7-phosphate  (cytosol)
   Genes: PP_4965

5. Transaldolase, EC 2.2.1.2
   Glyceraldehyde 3-phosphate + Sedoheptulose 7-phosphate ⇌ D-Erythrose 4-phosphate + D-Fructose 6-phosphate  (cytosol)
   Genes: PP_2168

6. Transketolase, EC 2.2.1.1
   D-Erythrose 4-phosphate + D-Xylulose 5-phosphate ⇌ D-Fructose 6-phosphate + Glyceraldehyde 3-phosphate  (cytosol)
   Genes: PP_4965

7. Ribose-5-phosphate isomerase, EC 5.3.1.6
   Alpha-D-Ribose 5-phosphate ⇌ D-Ribulose 5-phosphate  (cytosol)
   Genes: PP_5150

Subsystem: Pentose Phosphate Pathway